One subsystem of AGORA2 Staphylococcus aureus M0329, a genome-scale metabolic model of Staphylococcus aureus M0329, version 2.01: 5 reactions and 3 genes.

reaction | equation | compartment | EC | gene rule | PMID
beta-fructofuranosidase | H2O + Sucrose 6-phosphate => D-Fructose + D-Glucose 6-phosphate | cytosol | 3.2.1.26 | - | -
Alpha-Glucosidase | H2O + Maltose => 2 D-glucose | cytosol | 3.2.1.20 | SYI_RS11855 | -
maltose-6-phosphate hydrolase | H2O + Maltose 6-phosphate => D-Glucose 6-phosphate + D-glucose | cytosol | 3.2.1.122 | - | -
maltose O-acetyltransferase | Acetyl-CoA + Maltose <=> Acetyl-maltose + CoA | cytosol | 2.3.1.79 | SYI_RS17025 | -
trehalose-6-phosphate hydrolase | H2O + alpha,alpha-Trehalose 6-phosphate => D-Glucose 6-phosphate + D-glucose | cytosol | 3.2.1.93 | SYI_RS06505 | -

Genes: SYI_RS11855, SYI_RS17025, SYI_RS06505

Subsystem: Starch and sucrose metabolism